Generated by homology with MetaCyc database (JunGeng/Microbiota-D3): pentose phosphate pathway (non-oxidative branch)
Organism: Alistipes putredinis DSM 17216
4 reactions and 3 genes.

1. transketolase;D-fructose 6-phosphate:D-glyceraldehyde-3-phosphate glycolaldehydetransferase, EC 2.2.1.1
   D-erythrose 4-phosphate + D-xylulose 5-phosphate <-> beta-D-fructofuranose 6-phosphate + D-glyceraldehyde 3-phosphate  (system)
   Genes: ALIPUT_RS05785 [WP_040293255.1]

2. transketolase;sedoheptulose-7-phosphate:D-glyceraldehyde-3-phosphate glycoaldehyde transferase, EC 2.2.1.1
   Sedoheptulose7-phosphate + D-glyceraldehyde 3-phosphate <-> ribose-5-phosphate + D-xylulose 5-phosphate  (system)
   Genes: ALIPUT_RS05785 [WP_040293255.1]

3. ribose-5-phosphate isomerase;ribose-5-phosphate isomerase A;ribose 5-phosphate isomerase, EC 5.3.1.6
   ribose-5-phosphate <-> D-ribulose 5-phosphate  (system)
   Genes: rpiB [WP_004327518.1]

4. ribulose-phosphate 3-epimerase;ribulose phosphate 3-epimerase;pentose-5-phosphate 3-epimerase, EC 5.1.3.1
   D-ribulose 5-phosphate <-> D-xylulose 5-phosphate  (system)
   Genes: rpe [WP_081443347.1]

Genes: ALIPUT_RS05785, rpe, rpiB